Phospholipid Biosynthesis CL(10:0/10:0/10:0/10:0) (SMP0646927)

Organism: Helicobacter bilis ATCC 43879
Category: Metabolite Pathway / Metabolic
Propagated by homology from SMP0001758

Description
Phospholipids are membrane components in E. coli. The major phospholipids of E. coli are phosphatidylethanolamine, phosphatidylglycerol, and cardiolipin. All phospholipids contain sn-glycerol-3-phosphate esterified with fatty acids at the sn-1 and sn-2 positions. The reaction starts from a glycerone phosphate (dihydroxyacetone phosphate) produced in glycolysis. The glycerone phosphate is transformed into an sn-glycerol 3-phosphate (glycerol 3 phosphate) by NADPH-driven glycerol-3-phosphate dehydrogenase. sn-Glycerol 3-phosphate is transformed to a 1-acyl-sn-glycerol 3-phosphate (lysophosphatidic acid). This can be achieved by an sn-glycerol-3-phosphate acyltransferase that interacts either with a long-chain acyl-CoA or with an acyl-[acp]. The 1-acyl-sn-glycerol 3-phosphate is transformed into a 1,2-diacyl-sn-glycerol 3-phosphate (phosphatidic acid) through a 1-acylglycerol-3-phosphate O-acyltransferase. This compound is then converted into a CPD-diacylglycerol through a CTP phosphatidate cytididyltransferase. CPD-diacylglycerol can be transformed either into an L-1-phosphatidylserine or an L-1-phosphatidylglycerol-phosphate through a phosphatidylserine synthase or a phosphatidylglycerophosphate synthase, respectively. The L-1-phosphatidylserine transforms into L-1-phosphatidylethanolamine through a phosphatidylserine decarboxylase. On the other hand, L-1-phosphatidylglycerol-phosphate gets transformed into an L-1-phosphatidyl-glycerol through a phosphatidylglycerophosphatase. These 2 products combine to produce a cardiolipin and an ethanolamine. The L-1 phosphatidyl-glycerol can also interact with cardiolipin synthase resulting in a glycerol and a cardiolipin.